Reactions with no subsystem in an organism or community that the file does not name (part 11 of 11)
Subsystem of tarmodel_candida (hongzhonglu/AlphaGEM), a genome-scale metabolic model of an organism or community that the file does not name. It holds 1460 reactions and 428 genes.

1356. rhea_43188_c, EC 2.1.1.313
   S-adenosyl-L-methionine + uridine(47) in tRNA(Phe) -> H+ + S-adenosyl-L-homocysteine + N(3)-methyluridine(1498) in 16S rRNA  (cytosol)
   Genes: A0A1D8PKB3

1357. L-lysine:[tRNA(Ile2)]-cytidine34 ligase (AMP-forming) (rhea_43744_c), EC 6.3.4.19
   ATP + L-lysine + cytidine(72) in tRNA(Thr) -> H+ + diphosphate + AMP + lysidine(34) in tRNA(Ile2)  (cytosol)
   Genes: A0A1D8PQF2

1358. palmitoleoyl-CoA,ferrocytochrome b5:oxygen oxidoreductase (12,13 cis-dehydrogenating) (rhea_45096_c), EC 1.14.19.6
   oxygen + 2 H+ + 2 iron(2+) + palmitoleoyl-CoA(4-) -> 2 H2O + 2 Fe(3+) + (9Z,12Z)-hexadecadienoyl-CoA  (cytosol)
   Genes: A0A1D8PFL5 or Q59WT3

1359. rhea_60660_c
   quinone + H+ + NADH -> Hydroquinone + NAD  (cytosol)
   Genes: A0A1D8PHR5

1360. rhea_61984_c
   H+ + ubiquinone-10 + NADH -> NAD + ubiquinol-10  (cytosol)
   Genes: A0A1D8PHR5

1361. rhea_69695_c
   H+ + menadione + NADH -> NAD + menadiol  (cytosol)
   Genes: A0A1D8PHR5

1362. NADH:phylloquinone oxidoreductase (rhea_74075_c)
   phylloquinone + H+ + NADH -> phylloquinol + NAD  (cytosol)
   Genes: A0A1D8PHR5

1363. rhea_74079_c
   H+ + NADH + menaquinone-4 -> menaquinol-4 + NAD  (cytosol)
   Genes: A0A1D8PHR5

1364. rhea_29243_c
   H+ + menaquinone-8 + NADH -> NAD + menaquinol-8  (cytosol)
   Genes: A0A1D8PHR5

1365. rhea_30507_c
   H+ + 2-demethylmenaquinone-8 + NADH -> NAD + 2-demethylmenaquinol-8  (cytosol)
   Genes: A0A1D8PHR5

1366. rhea_35559_c
   H+ + menaquinone-7 + NADH -> NAD + menaquinol-7  (cytosol)
   Genes: A0A1D8PHR5

1367. dihydroceramide,ferrocytochrome b5:oxygen oxidoreductase (4,5-dehydrogenating) (rhea_46544_c), EC 1.14.19.17
   oxygen + 2 H+ + 2 iron(2+) + an N-acylsphinganine -> 2 H2O + 2 Fe(3+) + an N-acylsphing-4-enine  (cytosol)
   Genes: Q5AJX2

1368. UDP-glucose:N-acylsphingosine D-glucosyltransferase (rhea_12088_c), EC 2.4.1.80
   an N-acylsphing-4-enine + UDP-alpha-D-glucose -> a beta-D-glucosyl-(1<->1')-N-acylsphing-4-enine + H+ + UDP  (cytosol)
   Genes: Q5AMQ4

1369. (4E)-sphing-4-enine ceramide,ferrocytochrome b5:oxygen oxidoreductase (8,9-trans dehydrogenating) (rhea_46280_c), EC 1.14.19.18
   oxygen + 2 H+ + 2 iron(2+) + an N-acylsphing-4-enine -> 2 H2O + 2 Fe(3+) + a (4E,8E)-4-sphinga-4,8-dienine ceramide  (cytosol)
   Genes: Q5AEK8

1370. S-adenosyl-L-methionine:(4E,8E)-sphinga-4,8-dienine ceramide C-methyltransferase (rhea_46804_c), EC 2.1.1.317
   S-adenosyl-L-methionine + a (4E,8E)-4-sphinga-4,8-dienine ceramide -> H+ + S-adenosyl-L-homocysteine + a 9-methyl-(4E,8E)-sphinga-4,8-dienine ceramide  (cytosol)
   Genes: Q5APD4

1371. S-adenosyl-L-methionine:[protein]-L-arginine N-methyltransferase ([protein]-N(omega),N(omega)'-dimethyl-L-arginine-forming) (rhea_48108_c), EC 2.1.1.320
   L-arginyl-[dinitrogen reductase] + 2 S-adenosyl-L-methionine -> 2 H+ + 2 S-adenosyl-L-homocysteine + N(omega),N(omega)'-dimethyl-L-arginyl-[protein]  (cytosol)
   Genes: A0A1D8PTF3 or Q5APE5

1372. 4-Chlorocatechol + Oxygen <=> 3-Chloro-cis,cis-muconate (rhea_48576_c)
   oxygen + 4-chlorocatechol -> 3-chloro-cis,cis-muconate + 2 H+  (cytosol)
   Genes: P86029

1373. rhea_50876_c, EC 1.11.1.22
   a hydroperoxy polyunsaturated fatty acid + H+ + NADPH -> a hydroxy polyunsaturated fatty acid + H2O + NADP(+)  (cytosol)
   Genes: Q59WW8

1374. aminoacyl-tRNA aminoacylhydrolase (rhea_54448_c), EC 3.1.1.29
   an N-acyl-L-alpha-aminoacyl-tRNA + H2O -> H+ + an N-acyl-L-amino acid + tRNA(Arg)  (cytosol)
   Genes: A0A1D8PGI6

1375. 4,4-dimethyl-5alpha-cholest-7-en-3beta-ol,ferrocytochrome-b5:oxygen oxidoreductase (hydroxylating) (rhea_55220_c), EC 1.14.18.9
   3 oxygen + 4,4-dimethyl-5alpha-cholest-7-en-3beta-ol + 5 H+ + 6 iron(2+) -> 4 H2O + 6 Fe(3+) + 4alpha-carboxy-4beta-methyl-5alpha-cholest-7-ene-3beta-ol  (cytosol)
   Genes: A0A1D8PLB5

1376. rhea_56560_c, EC 2.4.1.186
   UDP-alpha-D-glucose -> H+ + UDP  (cytosol)
   Genes: A0A1D8PKH2

1377. rhea_66592_c, EC 4.2.99.18
   2'-deoxyribonucleotide-(2'-deoxyribose 5'-phosphate)-2'-deoxyribonucleotide-DNA -> a 5'-end 5'-phospho-2'-deoxyribonucleoside-DNA + a 3'-end 2'-deoxyribonucleotide-(2,3-dehydro-2,3-deoxyribose 5'-phosphate)-DNA + H+  (cytosol)
   Genes: A0A1D8PPQ0

1378. rhea_60852_c
   a 5'-end (5'-triphosphoguanosine)-adenosine in mRNA + S-adenosyl-L-methionine -> a 5'-end (N(7)-methyl 5'-triphosphoguanosine)-adenosine in mRNA + S-adenosyl-L-homocysteine  (cytosol)
   Genes: Q5ADX5

1379. rhea_60856_c
   a 5'-end (5'-triphosphoguanosine)-guanosine in mRNA + S-adenosyl-L-methionine -> a 5'-end (N(7)-methyl 5'-triphosphoguanosine)-guanosine in mRNA + S-adenosyl-L-homocysteine  (cytosol)
   Genes: Q5ADX5

1380. rhea_68052_c, EC 4.6.1.19
   H2O + a ribonucleotidyl-ribonucleotide-RNA -> a 5'-end dephospho-ribonucleoside-RNA + H+ + a 3'-end 3'-phospho-ribonucleotide-RNA  (cytosol)
   Genes: A0A1D8PLR0 or Q5AK94 or Q5AKB1

1381. acyl-CoA oxidase (decanoyl-CoA) (r_0120), EC 1.3.3.6
   oxygen + decanoyl-CoA -> hydrogen peroxide + trans-dec-2-enoyl-CoA  (compartment p)
   Genes: Q5AJD9 or Q5AJD6 or A0A1D8PQ67

1382. fatty-acid--CoA ligase (decanoate) (r_0399), EC 6.2.1.3
   decanoate + ATP + CoA <-> diphosphate + AMP + decanoyl-CoA  (compartment p)
   Genes: A0A1D8PKD9 or A0A1D8PRJ9 or A0A1D8PJI7 or A0A1D8PHL1

1383. peroxisomal acyl-CoA thioesterase (r_0844), EC 3.1.2.2
   H2O + decanoyl-CoA -> H+ + decanoate + CoA  (compartment p)
   Genes: A0A1D8PHK2 or Q59MF3 or Q59MF1 or A0A1D8PHJ4
   Evidence: PMID 10092594

1384. PA phosphatase (1-16:0, 2-16:1), vacuolar membrane (r_2352), EC 3.1.3.4, 3.1.3.81
   H2O + phosphatidate (1-16:0, 2-16:1) -> 2 H+ + phosphate + diglyceride (1-16:0, 2-16:1)  (vm)
   Genes: Q59TT9 or Q5AH74 or Q59W68 or A0A1D8PPA6
   Evidence: PMID 22345606
   Note: model.S(1658,1044) curated (PR #222)

1385. PA phosphatase (1-16:0, 2-18:1), vacuolar membrane (r_2353), EC 3.1.3.4, 3.1.3.81
   H2O + phosphatidate (1-16:0, 2-18:1) -> 2 H+ + phosphate + diglyceride (1-16:0, 2-18:1)  (vm)
   Genes: Q59TT9 or Q5AH74 or Q59W68 or A0A1D8PPA6
   Evidence: PMID 22345606
   Note: model.S(1658,1045) curated (PR #222)

1386. PA phosphatase (1-16:1, 2-16:1), vacuolar membrane (r_2354), EC 3.1.3.4, 3.1.3.81
   H2O + phosphatidate (1-16:1, 2-16:1) -> 2 H+ + phosphate + diglyceride (1-16:1, 2-16:1)  (vm)
   Genes: Q59TT9 or Q5AH74 or Q59W68 or A0A1D8PPA6
   Evidence: PMID 22345606
   Note: model.S(1658,1046) curated (PR #222)

1387. PA phosphatase (1-16:1, 2-18:1), vacuolar membrane (r_2355), EC 3.1.3.4, 3.1.3.81
   H2O + phosphatidate (1-16:1, 2-18:1) -> 2 H+ + phosphate + diglyceride (1-16:1, 2-18:1)  (vm)
   Genes: Q59TT9 or Q5AH74 or Q59W68 or A0A1D8PPA6
   Evidence: PMID 22345606
   Note: model.S(1658,1047) curated (PR #222)

1388. PA phosphatase (1-18:0, 2-16:1), vacuolar membrane (r_2356), EC 3.1.3.4, 3.1.3.81
   H2O + phosphatidate (1-18:0, 2-16:1) -> 2 H+ + phosphate + diglyceride (1-18:0, 2-16:1)  (vm)
   Genes: Q59TT9 or Q5AH74 or Q59W68 or A0A1D8PPA6
   Evidence: PMID 22345606
   Note: model.S(1658,1048) curated (PR #222)

1389. PA phosphatase (1-18:0, 2-18:1), vacuolar membrane (r_2357), EC 3.1.3.4, 3.1.3.81
   H2O + phosphatidate (1-18:0, 2-18:1) -> 2 H+ + phosphate + diglyceride (1-18:0, 2-18:1)  (vm)
   Genes: Q59TT9 or Q5AH74 or Q59W68 or A0A1D8PPA6
   Evidence: PMID 22345606
   Note: model.S(1658,1049) curated (PR #222)

1390. PA phosphatase (1-18:1, 2-16:1), vacuolar membrane (r_2358), EC 3.1.3.4, 3.1.3.81
   H2O + phosphatidate (1-18:1, 2-16:1) -> 2 H+ + phosphate + diglyceride (1-18:1, 2-16:1)  (vm)
   Genes: Q59TT9 or Q5AH74 or Q59W68 or A0A1D8PPA6
   Evidence: PMID 22345606
   Note: model.S(1658,1050) curated (PR #222)

1391. PA phosphatase (1-18:1, 2-18:1), vacuolar membrane (r_2359), EC 3.1.3.4, 3.1.3.81
   H2O + phosphatidate (1-18:1, 2-18:1) -> 2 H+ + phosphate + diglyceride (1-18:1, 2-18:1)  (vm)
   Genes: Q59TT9 or Q5AH74 or Q59W68 or A0A1D8PPA6
   Evidence: PMID 22345606
   Note: model.S(1658,1051) curated (PR #222)

1392. PA phosphatase (1-16:0, 2-16:1), Golgi membrane (r_2360), EC 3.1.3.-, 3.1.3.4
   H2O + phosphatidate (1-16:0, 2-16:1) -> 2 H+ + phosphate + diglyceride (1-16:0, 2-16:1)  (gm)
   Genes: Q59TT9
   Evidence: PMID 22345606
   Note: model.S(1640,1052) curated (PR #222)

1393. PA phosphatase (1-16:0, 2-18:1), Golgi membrane (r_2361), EC 3.1.3.-, 3.1.3.4
   H2O + phosphatidate (1-16:0, 2-18:1) -> 2 H+ + phosphate + diglyceride (1-16:0, 2-18:1)  (gm)
   Genes: Q59TT9
   Evidence: PMID 22345606
   Note: model.S(1640,1053) curated (PR #222)

1394. PA phosphatase (1-16:1, 2-16:1), Golgi membrane (r_2362), EC 3.1.3.-, 3.1.3.4
   H2O + phosphatidate (1-16:1, 2-16:1) -> 2 H+ + phosphate + diglyceride (1-16:1, 2-16:1)  (gm)
   Genes: Q59TT9
   Evidence: PMID 22345606
   Note: model.S(1640,1054) curated (PR #222)

1395. PA phosphatase (1-16:1, 2-18:1), Golgi membrane (r_2363), EC 3.1.3.-, 3.1.3.4
   H2O + phosphatidate (1-16:1, 2-18:1) -> 2 H+ + phosphate + diglyceride (1-16:1, 2-18:1)  (gm)
   Genes: Q59TT9
   Evidence: PMID 22345606
   Note: model.S(1640,1055) curated (PR #222)

1396. PA phosphatase (1-18:0, 2-16:1), Golgi membrane (r_2364), EC 3.1.3.-, 3.1.3.4
   H2O + phosphatidate (1-18:0, 2-16:1) -> 2 H+ + phosphate + diglyceride (1-18:0, 2-16:1)  (gm)
   Genes: Q59TT9
   Evidence: PMID 22345606
   Note: model.S(1640,1056) curated (PR #222)

1397. PA phosphatase (1-18:0, 2-18:1), Golgi membrane (r_2365), EC 3.1.3.-, 3.1.3.4
   H2O + phosphatidate (1-18:0, 2-18:1) -> 2 H+ + phosphate + diglyceride (1-18:0, 2-18:1)  (gm)
   Genes: Q59TT9
   Evidence: PMID 22345606
   Note: model.S(1640,1057) curated (PR #222)

1398. PA phosphatase (1-18:1, 2-16:1), Golgi membrane (r_2366), EC 3.1.3.-, 3.1.3.4
   H2O + phosphatidate (1-18:1, 2-16:1) -> 2 H+ + phosphate + diglyceride (1-18:1, 2-16:1)  (gm)
   Genes: Q59TT9
   Evidence: PMID 22345606
   Note: model.S(1640,1058) curated (PR #222)

1399. PA phosphatase (1-18:1, 2-18:1), Golgi membrane (r_2367), EC 3.1.3.-, 3.1.3.4
   H2O + phosphatidate (1-18:1, 2-18:1) -> 2 H+ + phosphate + diglyceride (1-18:1, 2-18:1)  (gm)
   Genes: Q59TT9
   Evidence: PMID 22345606
   Note: model.S(1640,1059) curated (PR #222)

1400. DGPP phosphatase (1-16:0, 2-16:1), vacuolar membrane (r_3224), EC 3.1.3.4, 3.1.3.81
   H2O + 1,2-diacylglycerol 3-diphosphate (1-16:0, 2-16:1) -> 2 H+ + phosphate + phosphatidate (1-16:0, 2-16:1)  (vm)
   Genes: Q59TT9 or Q5AH74 or Q59W68 or A0A1D8PPA6
   Evidence: PMID 22345606
   Note: model.S(1658,1898) curated (PR #222)

1401. PA kinase (1-16:0, 2-16:1), vacuolar membrane (r_3340)
   H+ + ATP + phosphatidate (1-16:0, 2-16:1) <-> ADP + 1,2-diacylglycerol 3-diphosphate (1-16:0, 2-16:1)  (vm)
   Note: model.S(1658,2942) curated (PR #222)

1402. DGPP phosphatase (1-16:1, 2-16:1), vacuolar membrane (r_3225), EC 3.1.3.4, 3.1.3.81
   H2O + 1,2-diacylglycerol 3-diphosphate (1-16:1, 2-16:1) -> 2 H+ + phosphate + phosphatidate (1-16:1, 2-16:1)  (vm)
   Genes: Q59TT9 or Q5AH74 or Q59W68 or A0A1D8PPA6
   Evidence: PMID 22345606
   Note: model.S(1658,1899) curated (PR #222)

1403. PA kinase (1-16:1, 2-16:1), vacuolar membrane (r_3341)
   H+ + ATP + phosphatidate (1-16:1, 2-16:1) <-> ADP + 1,2-diacylglycerol 3-diphosphate (1-16:1, 2-16:1)  (vm)
   Note: model.S(1658,2943) curated (PR #222)

1404. DGPP phosphatase (1-18:0, 2-16:1), vacuolar membrane (r_3226), EC 3.1.3.4, 3.1.3.81
   H2O + 1,2-diacylglycerol 3-diphosphate (1-18:0, 2-16:1) -> 2 H+ + phosphate + phosphatidate (1-18:0, 2-16:1)  (vm)
   Genes: Q59TT9 or Q5AH74 or Q59W68 or A0A1D8PPA6
   Evidence: PMID 22345606
   Note: model.S(1658,1900) curated (PR #222)

1405. PA kinase (1-18:0, 2-16:1), vacuolar membrane (r_3342)
   H+ + ATP + phosphatidate (1-18:0, 2-16:1) <-> ADP + 1,2-diacylglycerol 3-diphosphate (1-18:0, 2-16:1)  (vm)
   Note: model.S(1658,2944) curated (PR #222)

1406. DGPP phosphatase (1-18:1, 2-16:1), vacuolar membrane (r_3227), EC 3.1.3.4, 3.1.3.81
   H2O + 1,2-diacylglycerol 3-diphosphate (1-18:1, 2-16:1) -> 2 H+ + phosphate + phosphatidate (1-18:1, 2-16:1)  (vm)
   Genes: Q59TT9 or Q5AH74 or Q59W68 or A0A1D8PPA6
   Evidence: PMID 22345606
   Note: model.S(1658,1901) curated (PR #222)

1407. PA kinase (1-18:1, 2-16:1), vacuolar membrane (r_3343)
   H+ + ATP + phosphatidate (1-18:1, 2-16:1) <-> ADP + 1,2-diacylglycerol 3-diphosphate (1-18:1, 2-16:1)  (vm)
   Note: model.S(1658,2945) curated (PR #222)

1408. DGPP phosphatase (1-16:0, 2-18:1), vacuolar membrane (r_3228), EC 3.1.3.4, 3.1.3.81
   H2O + 1,2-diacylglycerol 3-diphosphate (1-16:0, 2-18:1) -> 2 H+ + phosphate + phosphatidate (1-16:0, 2-18:1)  (vm)
   Genes: Q59TT9 or Q5AH74 or Q59W68 or A0A1D8PPA6
   Evidence: PMID 22345606
   Note: model.S(1658,1902) curated (PR #222)

1409. PA kinase (1-16:0, 2-18:1), vacuolar membrane (r_3344)
   H+ + ATP + phosphatidate (1-16:0, 2-18:1) <-> 1,2-diacylglycerol 3-diphosphate (1-16:0, 2-18:1) + ADP  (vm)
   Note: model.S(1658,2946) curated (PR #222)

1410. DGPP phosphatase (1-16:1, 2-18:1), vacuolar membrane (r_3229), EC 3.1.3.4, 3.1.3.81
   H2O + 1,2-diacylglycerol 3-diphosphate (1-16:1, 2-18:1) -> 2 H+ + phosphate + phosphatidate (1-16:1, 2-18:1)  (vm)
   Genes: Q59TT9 or Q5AH74 or Q59W68 or A0A1D8PPA6
   Evidence: PMID 22345606
   Note: model.S(1658,1903) curated (PR #222)

1411. PA kinase (1-16:1, 2-18:1), vacuolar membrane (r_3345)
   H+ + ATP + phosphatidate (1-16:1, 2-18:1) <-> ADP + 1,2-diacylglycerol 3-diphosphate (1-16:1, 2-18:1)  (vm)
   Note: model.S(1658,2947) curated (PR #222)

1412. DGPP phosphatase (1-18:0, 2-18:1), vacuolar membrane (r_3230), EC 3.1.3.4, 3.1.3.81
   H2O + 1,2-diacylglycerol 3-diphosphate (1-18:0, 2-18:1) -> 2 H+ + phosphate + phosphatidate (1-18:0, 2-18:1)  (vm)
   Genes: Q59TT9 or Q5AH74 or Q59W68 or A0A1D8PPA6
   Evidence: PMID 22345606
   Note: model.S(1658,1904) curated (PR #222)

1413. PA kinase (1-18:0, 2-18:1), vacuolar membrane (r_3346)
   H+ + ATP + phosphatidate (1-18:0, 2-18:1) <-> ADP + 1,2-diacylglycerol 3-diphosphate (1-18:0, 2-18:1)  (vm)
   Note: model.S(1658,2948) curated (PR #222)

1414. DGPP phosphatase (1-18:1, 2-18:1), vacuolar membrane (r_3231), EC 3.1.3.4, 3.1.3.81
   H2O + 1,2-diacylglycerol 3-diphosphate (1-18:1, 2-18:1) -> 2 H+ + phosphate + phosphatidate (1-18:1, 2-18:1)  (vm)
   Genes: Q59TT9 or Q5AH74 or Q59W68 or A0A1D8PPA6
   Evidence: PMID 22345606
   Note: model.S(1658,1905) curated (PR #222)

1415. PA kinase (1-18:1, 2-18:1), vacuolar membrane (r_3347)
   H+ + ATP + phosphatidate (1-18:1, 2-18:1) <-> ADP + 1,2-diacylglycerol 3-diphosphate (1-18:1, 2-18:1)  (vm)
   Note: model.S(1658,2949) curated (PR #222)

1416. DGPP phosphatase (1-16:0, 2-16:1), Golgi membrane (r_3232), EC 3.1.3.-, 3.1.3.4
   H2O + 1,2-diacylglycerol 3-diphosphate (1-16:0, 2-16:1) -> 2 H+ + phosphate + phosphatidate (1-16:0, 2-16:1)  (gm)
   Genes: Q59TT9
   Evidence: PMID 22345606
   Note: model.S(1640,1906) curated (PR #222)

1417. PA kinase (1-16:0, 2-16:1), Golgi membrane (r_3332)
   H+ + ATP + phosphatidate (1-16:0, 2-16:1) <-> ADP + 1,2-diacylglycerol 3-diphosphate (1-16:0, 2-16:1)  (gm)
   Note: model.S(1640,2934) curated (PR #222)

1418. DGPP phosphatase (1-16:1, 2-16:1), Golgi membrane (r_3233), EC 3.1.3.-, 3.1.3.4
   H2O + 1,2-diacylglycerol 3-diphosphate (1-16:1, 2-16:1) -> 2 H+ + phosphate + phosphatidate (1-16:1, 2-16:1)  (gm)
   Genes: Q59TT9
   Evidence: PMID 22345606
   Note: model.S(1640,1907) curated (PR #222)

1419. PA kinase (1-16:1, 2-16:1), Golgi membrane (r_3333)
   H+ + ATP + phosphatidate (1-16:1, 2-16:1) <-> ADP + 1,2-diacylglycerol 3-diphosphate (1-16:1, 2-16:1)  (gm)
   Note: model.S(1640,2935) curated (PR #222)

1420. DGPP phosphatase (1-18:0, 2-16:1), Golgi membrane (r_3234), EC 3.1.3.-, 3.1.3.4
   H2O + 1,2-diacylglycerol 3-diphosphate (1-18:0, 2-16:1) -> 2 H+ + phosphate + phosphatidate (1-18:0, 2-16:1)  (gm)
   Genes: Q59TT9
   Evidence: PMID 22345606
   Note: model.S(1640,1908) curated (PR #222)

1421. PA kinase (1-18:0, 2-16:1), Golgi membrane (r_3334)
   H+ + ATP + phosphatidate (1-18:0, 2-16:1) <-> ADP + 1,2-diacylglycerol 3-diphosphate (1-18:0, 2-16:1)  (gm)
   Note: model.S(1640,2936) curated (PR #222)

1422. DGPP phosphatase (1-18:1, 2-16:1), Golgi membrane (r_3235), EC 3.1.3.-, 3.1.3.4
   H2O + 1,2-diacylglycerol 3-diphosphate (1-18:1, 2-16:1) -> 2 H+ + phosphate + phosphatidate (1-18:1, 2-16:1)  (gm)
   Genes: Q59TT9
   Evidence: PMID 22345606
   Note: model.S(1640,1909) curated (PR #222)

1423. PA kinase (1-18:1, 2-16:1), Golgi membrane (r_3335)
   H+ + ATP + phosphatidate (1-18:1, 2-16:1) <-> ADP + 1,2-diacylglycerol 3-diphosphate (1-18:1, 2-16:1)  (gm)
   Note: model.S(1640,2937) curated (PR #222)

1424. DGPP phosphatase (1-16:0, 2-18:1), Golgi membrane (r_3236), EC 3.1.3.-, 3.1.3.4
   H2O + 1,2-diacylglycerol 3-diphosphate (1-16:0, 2-18:1) -> 2 H+ + phosphate + phosphatidate (1-16:0, 2-18:1)  (gm)
   Genes: Q59TT9
   Evidence: PMID 22345606
   Note: model.S(1640,1910) curated (PR #222)

1425. PA kinase (1-16:0, 2-18:1), Golgi membrane (r_3336)
   H+ + ATP + phosphatidate (1-16:0, 2-18:1) <-> 1,2-diacylglycerol 3-diphosphate (1-16:0, 2-18:1) + ADP  (gm)
   Note: model.S(1640,2938) curated (PR #222)

1426. DGPP phosphatase (1-16:1, 2-18:1), Golgi membrane (r_3237), EC 3.1.3.-, 3.1.3.4
   H2O + 1,2-diacylglycerol 3-diphosphate (1-16:1, 2-18:1) -> 2 H+ + phosphate + phosphatidate (1-16:1, 2-18:1)  (gm)
   Genes: Q59TT9
   Evidence: PMID 22345606
   Note: model.S(1640,1911) curated (PR #222)

1427. PA kinase (1-16:1, 2-18:1), Golgi membrane (r_3337)
   H+ + ATP + phosphatidate (1-16:1, 2-18:1) <-> ADP + 1,2-diacylglycerol 3-diphosphate (1-16:1, 2-18:1)  (gm)
   Note: model.S(1640,2939) curated (PR #222)

1428. DGPP phosphatase (1-18:0, 2-18:1), Golgi membrane (r_3238), EC 3.1.3.-, 3.1.3.4
   H2O + 1,2-diacylglycerol 3-diphosphate (1-18:0, 2-18:1) -> 2 H+ + phosphate + phosphatidate (1-18:0, 2-18:1)  (gm)
   Genes: Q59TT9
   Evidence: PMID 22345606
   Note: model.S(1640,1912) curated (PR #222)

1429. PA kinase (1-18:0, 2-18:1), Golgi membrane (r_3338)
   H+ + ATP + phosphatidate (1-18:0, 2-18:1) <-> ADP + 1,2-diacylglycerol 3-diphosphate (1-18:0, 2-18:1)  (gm)
   Note: model.S(1640,2940) curated (PR #222)

1430. DGPP phosphatase (1-18:1, 2-18:1), Golgi membrane (r_3239), EC 3.1.3.-, 3.1.3.4
   H2O + 1,2-diacylglycerol 3-diphosphate (1-18:1, 2-18:1) -> 2 H+ + phosphate + phosphatidate (1-18:1, 2-18:1)  (gm)
   Genes: Q59TT9
   Evidence: PMID 22345606
   Note: model.S(1640,1913) curated (PR #222)

1431. PA kinase (1-18:1, 2-18:1), Golgi membrane (r_3339)
   H+ + ATP + phosphatidate (1-18:1, 2-18:1) <-> ADP + 1,2-diacylglycerol 3-diphosphate (1-18:1, 2-18:1)  (gm)
   Note: model.S(1640,2941) curated (PR #222)

1432. ATP:[protein]-L-tyrosine O-phosphotransferase (rhea_10596_c), EC 2.7.12.2
   ATP + L-tyrosyl-[protein] -> H+ + ADP + O-phospho-L-tyrosyl-[protein]  (cytosol)
   Genes: A0A1D8PH81 or A0A1D8PHG7 or A0A1D8PKE2 or Q5A3L7 or Q5A6T5

1433. protein-tyrosine-phosphate phosphohydrolase (rhea_10684_c), EC 3.1.3.48
   H2O + O-phospho-L-tyrosyl-[protein] -> phosphate + L-tyrosyl-[protein]  (cytosol)
   Genes: A0A1D8PJ05 or A0A1D8PU75 or Q59NH8 or Q5APU2

1434. UDP-alpha-D-glucose:glycogenin alpha-D-glucosyltransferase (rhea_23360_c), EC 2.4.1.186
   L-tyrosyl-[protein] + UDP-alpha-D-glucose -> alpha-D-glucosyl-L-tyrosyl-[glycogenin] + H+ + UDP  (cytosol)
   Genes: A0A1D8PCG4 or A0A1D8PKH2

1435. rhea_65356_c
   ATP + 1,2-dihexadecanoyl-sn-glycero-3-phospho-(1D-myo-inositol-4-phosphate) -> H+ + ADP + 1,2-dihexadecanoyl-sn-glycero-3-phospho-(1D-myo-inositol-4,5-bisphosphate)  (cytosol)
   Genes: A0A1D8PJ31

1436. rhea_43576_c
   H2O + 1,2-dihexadecanoyl-sn-glycero-3-phospho-(1D-myo-inositol-4,5-bisphosphate) -> phosphate + 1,2-dihexadecanoyl-sn-glycero-3-phospho-(1D-myo-inositol-4-phosphate)  (cytosol)
   Genes: A0A1D8PIH6

1437. Dolichyl phosphate D-mannose + [Protein]-L-serine <=> Dolichyl phosphate + G13027 (rhea_17377_c), EC 2.4.1.109
   L-seryl-[protein] + a dolichyl beta-D-mannosyl phosphate -> 3-O-(alpha-D-mannosyl)-L-seryl-[protein] + H+ + a dolichyl phosphate  (cytosol)
   Genes: Q59X23 or Q59X23

1438. ATP:tau-protein O-phosphotransferase (rhea_12801_c), EC 2.7.11.26
   L-seryl-[protein] + ATP -> H+ + ADP + O-phospho-L-seryl-[pyruvate dehydrogenase E1 alpha subunit]  (cytosol)
   Genes: A0A1D8PD13 or A0A1D8PDS9 or A0A1D8PGY4 or A0A1D8PH81 or A0A1D8PHB0 or A0A1D8PHB0 or A0A1D8PHG7 or A0A1D8PHG7 or A0A1D8PHP6 or A0A1D8PI35 or A0A1D8PI94 or A0A1D8PJ04 or A0A1D8PJZ1 or A0A1D8PK98 or A0A1D8PKB4 or A0A1D8PKE2 or A0A1D8PKE2 or A0A1D8PNM0 or A0A1D8PPB9 or A0A1D8PPU9 or A0A1D8PPU9 or A0A1D8PQT9 or A0A1D8PR30 or A0A1D8PRN8 or A0A1D8PT49 or Q59LK7 or Q59S66 or Q59UZ0 or Q59VY9 or Q59W62 or Q59W62 or Q59WD8 or Q5A3K5 or Q5A3L7 or Q5A3P6 or Q5A4M7 or Q5A5P2 or Q5A649 or Q5A6T5 or Q5A7Q8 or Q5A961 or Q5ABG0 or Q5AG71 or Q5AHK2 or Q5AJH3 or Q5AJH3 or Q5AK10 or Q5AL00 or Q5ANK2 or Q5AP53 or Q5AP97 or Q5APR8 or Q9Y7W4

1439. [pyruvate dehydrogenase (lipoamide)]-phosphate phosphohydrolase (rhea_12669_c), EC 3.1.3.43
   H2O + O-phospho-L-seryl-[pyruvate dehydrogenase E1 alpha subunit] -> L-seryl-[protein] + phosphate  (cytosol)
   Genes: A0A1D8PL92 or A0A1D8PQA0 or Q59U06 or Q5A6B6 or Q5A7R0

1440. rhea_15881_c, EC 2.7.11.8
   L-seryl-[protein] + ATP -> H+ + ADP + O-phospho-L-seryl-[pyruvate dehydrogenase E1 alpha subunit]  (cytosol)
   Genes: A0A1D8PD13 or A0A1D8PDS9 or A0A1D8PGY4 or A0A1D8PH81 or A0A1D8PHB0 or A0A1D8PHB0 or A0A1D8PHG7 or A0A1D8PHG7 or A0A1D8PHP6 or A0A1D8PI35 or A0A1D8PI94 or A0A1D8PJ04 or A0A1D8PJZ1 or A0A1D8PK98 or A0A1D8PKB4 or A0A1D8PKE2 or A0A1D8PKE2 or A0A1D8PNM0 or A0A1D8PPB9 or A0A1D8PPU9 or A0A1D8PPU9 or A0A1D8PQT9 or A0A1D8PR30 or A0A1D8PRN8 or A0A1D8PT49 or Q59LK7 or Q59S66 or Q59UZ0 or Q59VY9 or Q59W62 or Q59W62 or Q59WD8 or Q5A3K5 or Q5A3L7 or Q5A3P6 or Q5A4M7 or Q5A5P2 or Q5A649 or Q5A6T5 or Q5A7Q8 or Q5A961 or Q5ABG0 or Q5AG71 or Q5AHK2 or Q5AJH3 or Q5AJH3 or Q5AK10 or Q5AL00 or Q5ANK2 or Q5AP53 or Q5AP97 or Q5APR8 or Q9Y7W4

1441. [myosin-light-chain]-phosphate phosphohydrolase (rhea_12849_c), EC 3.1.3.53
   H2O + O-phospho-L-seryl-[pyruvate dehydrogenase E1 alpha subunit] -> L-seryl-[protein] + phosphate  (cytosol)
   Genes: A0A1D8PL92 or A0A1D8PQA0 or Q59U06 or Q5A6B6 or Q5A7R0

1442. ATP:[L-tyrosine,tetrahydropteridine:oxygen oxidoreductase (3-hydroxylating)] O-phosphotransferase (rhea_17133_c), EC 2.7.11.6
   L-seryl-[protein] + ATP -> H+ + ADP + O-phospho-L-seryl-[pyruvate dehydrogenase E1 alpha subunit]  (cytosol)
   Genes: A0A1D8PD13 or A0A1D8PDS9 or A0A1D8PGY4 or A0A1D8PH81 or A0A1D8PHB0 or A0A1D8PHB0 or A0A1D8PHG7 or A0A1D8PHG7 or A0A1D8PHP6 or A0A1D8PI35 or A0A1D8PI94 or A0A1D8PJ04 or A0A1D8PJZ1 or A0A1D8PK98 or A0A1D8PKB4 or A0A1D8PKE2 or A0A1D8PKE2 or A0A1D8PNM0 or A0A1D8PPB9 or A0A1D8PPU9 or A0A1D8PPU9 or A0A1D8PQT9 or A0A1D8PR30 or A0A1D8PRN8 or A0A1D8PT49 or Q59LK7 or Q59S66 or Q59UZ0 or Q59VY9 or Q59W62 or Q59W62 or Q59WD8 or Q5A3K5 or Q5A3L7 or Q5A3P6 or Q5A4M7 or Q5A5P2 or Q5A649 or Q5A6T5 or Q5A7Q8 or Q5A961 or Q5ABG0 or Q5AG71 or Q5AHK2 or Q5AJH3 or Q5AJH3 or Q5AK10 or Q5AL00 or Q5ANK2 or Q5AP53 or Q5AP97 or Q5APR8 or Q9Y7W4

1443. [3-methyl-2-oxobutanoate dehydrogenase (2-methylpropanoyl-transferring)]-phosphate phosphohydrolase (rhea_77247_c), EC 3.1.3.52
   H2O + O-phospho-L-seryl-[pyruvate dehydrogenase E1 alpha subunit] -> L-seryl-[protein] + phosphate  (cytosol)
   Genes: A0A1D8PL92 or A0A1D8PQA0 or Q59U06 or Q5A6B6 or Q5A7R0

1444. ATP:[3-methyl-2-oxobutanoate dehydrogenase (lipoamide)] phosphotransferase (rhea_17301_c), EC 2.7.11.4
   L-seryl-[protein] + ATP -> H+ + ADP + O-phospho-L-seryl-[pyruvate dehydrogenase E1 alpha subunit]  (cytosol)
   Genes: A0A1D8PD13 or A0A1D8PDS9 or A0A1D8PGY4 or A0A1D8PH81 or A0A1D8PHB0 or A0A1D8PHB0 or A0A1D8PHG7 or A0A1D8PHG7 or A0A1D8PHP6 or A0A1D8PI35 or A0A1D8PI94 or A0A1D8PJ04 or A0A1D8PJZ1 or A0A1D8PK98 or A0A1D8PKB4 or A0A1D8PKE2 or A0A1D8PKE2 or A0A1D8PNM0 or A0A1D8PPB9 or A0A1D8PPU9 or A0A1D8PPU9 or A0A1D8PQT9 or A0A1D8PR30 or A0A1D8PRN8 or A0A1D8PT49 or Q59LK7 or Q59S66 or Q59UZ0 or Q59VY9 or Q59W62 or Q59W62 or Q59WD8 or Q5A3K5 or Q5A3L7 or Q5A3P6 or Q5A4M7 or Q5A5P2 or Q5A649 or Q5A6T5 or Q5A7Q8 or Q5A961 or Q5ABG0 or Q5AG71 or Q5AHK2 or Q5AJH3 or Q5AJH3 or Q5AK10 or Q5AL00 or Q5ANK2 or Q5AP53 or Q5AP97 or Q5APR8 or Q9Y7W4

1445. rhea_19073_c, EC 2.7.11.10
   L-seryl-[protein] + ATP -> H+ + ADP + O-phospho-L-seryl-[pyruvate dehydrogenase E1 alpha subunit]  (cytosol)
   Genes: A0A1D8PD13 or A0A1D8PDS9 or A0A1D8PGY4 or A0A1D8PH81 or A0A1D8PHB0 or A0A1D8PHB0 or A0A1D8PHG7 or A0A1D8PHG7 or A0A1D8PHP6 or A0A1D8PI35 or A0A1D8PI94 or A0A1D8PJ04 or A0A1D8PJZ1 or A0A1D8PK98 or A0A1D8PKB4 or A0A1D8PKE2 or A0A1D8PKE2 or A0A1D8PNM0 or A0A1D8PPB9 or A0A1D8PPU9 or A0A1D8PPU9 or A0A1D8PQT9 or A0A1D8PR30 or A0A1D8PRN8 or A0A1D8PT49 or Q59LK7 or Q59S66 or Q59UZ0 or Q59VY9 or Q59W62 or Q59W62 or Q59WD8 or Q5A3K5 or Q5A3L7 or Q5A3P6 or Q5A4M7 or Q5A5P2 or Q5A649 or Q5A6T5 or Q5A7Q8 or Q5A961 or Q5ABG0 or Q5AG71 or Q5AHK2 or Q5AJH3 or Q5AJH3 or Q5AK10 or Q5AL00 or Q5ANK2 or Q5AP53 or Q5AP97 or Q5APR8 or Q9Y7W4

1446. rhea_20333_c, EC 2.7.11.31
   L-seryl-[protein] + ATP -> H+ + ADP + O-phospho-L-seryl-[pyruvate dehydrogenase E1 alpha subunit]  (cytosol)
   Genes: A0A1D8PD13 or A0A1D8PDS9 or A0A1D8PGY4 or A0A1D8PH81 or A0A1D8PHB0 or A0A1D8PHB0 or A0A1D8PHG7 or A0A1D8PHG7 or A0A1D8PHP6 or A0A1D8PI35 or A0A1D8PI94 or A0A1D8PJ04 or A0A1D8PJZ1 or A0A1D8PK98 or A0A1D8PKB4 or A0A1D8PKE2 or A0A1D8PKE2 or A0A1D8PNM0 or A0A1D8PPB9 or A0A1D8PPU9 or A0A1D8PPU9 or A0A1D8PQT9 or A0A1D8PR30 or A0A1D8PRN8 or A0A1D8PT49 or Q59LK7 or Q59S66 or Q59UZ0 or Q59VY9 or Q59W62 or Q59W62 or Q59WD8 or Q5A3K5 or Q5A3L7 or Q5A3P6 or Q5A4M7 or Q5A5P2 or Q5A649 or Q5A6T5 or Q5A7Q8 or Q5A961 or Q5ABG0 or Q5AG71 or Q5AHK2 or Q5AJH3 or Q5AJH3 or Q5AK10 or Q5AL00 or Q5ANK2 or Q5AP53 or Q5AP97 or Q5APR8 or Q9Y7W4

1447. ATP:myosin-light-chain O-phosphotransferase (rhea_22004_c), EC 2.7.11.18
   L-seryl-[protein] + ATP -> H+ + ADP + O-phospho-L-seryl-[pyruvate dehydrogenase E1 alpha subunit]  (cytosol)
   Genes: A0A1D8PD13 or A0A1D8PDS9 or A0A1D8PGY4 or A0A1D8PH81 or A0A1D8PHB0 or A0A1D8PHB0 or A0A1D8PHG7 or A0A1D8PHG7 or A0A1D8PHP6 or A0A1D8PI35 or A0A1D8PI94 or A0A1D8PJ04 or A0A1D8PJZ1 or A0A1D8PK98 or A0A1D8PKB4 or A0A1D8PKE2 or A0A1D8PKE2 or A0A1D8PNM0 or A0A1D8PPB9 or A0A1D8PPU9 or A0A1D8PPU9 or A0A1D8PQT9 or A0A1D8PR30 or A0A1D8PRN8 or A0A1D8PT49 or Q59LK7 or Q59S66 or Q59UZ0 or Q59VY9 or Q59W62 or Q59W62 or Q59WD8 or Q5A3K5 or Q5A3L7 or Q5A3P6 or Q5A4M7 or Q5A5P2 or Q5A649 or Q5A6T5 or Q5A7Q8 or Q5A961 or Q5ABG0 or Q5AG71 or Q5AHK2 or Q5AJH3 or Q5AJH3 or Q5AK10 or Q5AL00 or Q5ANK2 or Q5AP53 or Q5AP97 or Q5APR8 or Q9Y7W4

1448. ATP:[pyruvate dehydrogenase (lipoamide)] phosphotransferase (rhea_23052_c), EC 2.7.11.2
   L-seryl-[protein] + ATP -> H+ + ADP + O-phospho-L-seryl-[pyruvate dehydrogenase E1 alpha subunit]  (cytosol)
   Genes: A0A1D8PD13 or A0A1D8PDS9 or A0A1D8PGY4 or A0A1D8PH81 or A0A1D8PHB0 or A0A1D8PHB0 or A0A1D8PHG7 or A0A1D8PHG7 or A0A1D8PHP6 or A0A1D8PI35 or A0A1D8PI94 or A0A1D8PJ04 or A0A1D8PJZ1 or A0A1D8PK98 or A0A1D8PKB4 or A0A1D8PKE2 or A0A1D8PKE2 or A0A1D8PNM0 or A0A1D8PPB9 or A0A1D8PPU9 or A0A1D8PPU9 or A0A1D8PQT9 or A0A1D8PR30 or A0A1D8PRN8 or A0A1D8PT49 or Q59LK7 or Q59S66 or Q59UZ0 or Q59VY9 or Q59W62 or Q59W62 or Q59WD8 or Q5A3K5 or Q5A3L7 or Q5A3P6 or Q5A4M7 or Q5A5P2 or Q5A649 or Q5A6T5 or Q5A7Q8 or Q5A961 or Q5ABG0 or Q5AG71 or Q5AHK2 or Q5AJH3 or Q5AJH3 or Q5AK10 or Q5AL00 or Q5ANK2 or Q5AP53 or Q5AP97 or Q5APR8 or Q9Y7W4

1449. ATP:[hydroxymethylglutaryl-CoA reductase (NADPH)] phosphotransferase (rhea_23172_c), EC 2.7.11.31
   L-seryl-[protein] + ATP -> H+ + ADP + O-phospho-L-seryl-[pyruvate dehydrogenase E1 alpha subunit]  (cytosol)
   Genes: A0A1D8PD13 or A0A1D8PDS9 or A0A1D8PGY4 or A0A1D8PH81 or A0A1D8PHB0 or A0A1D8PHB0 or A0A1D8PHG7 or A0A1D8PHG7 or A0A1D8PHP6 or A0A1D8PI35 or A0A1D8PI94 or A0A1D8PJ04 or A0A1D8PJZ1 or A0A1D8PK98 or A0A1D8PKB4 or A0A1D8PKE2 or A0A1D8PKE2 or A0A1D8PNM0 or A0A1D8PPB9 or A0A1D8PPU9 or A0A1D8PPU9 or A0A1D8PQT9 or A0A1D8PR30 or A0A1D8PRN8 or A0A1D8PT49 or Q59LK7 or Q59S66 or Q59UZ0 or Q59VY9 or Q59W62 or Q59W62 or Q59WD8 or Q5A3K5 or Q5A3L7 or Q5A3P6 or Q5A4M7 or Q5A5P2 or Q5A649 or Q5A6T5 or Q5A7Q8 or Q5A961 or Q5ABG0 or Q5AG71 or Q5AHK2 or Q5AJH3 or Q5AJH3 or Q5AK10 or Q5AL00 or Q5ANK2 or Q5AP53 or Q5AP97 or Q5APR8 or Q9Y7W4

1450. ATP:rhodopsin phosphotransferase (rhea_23356_c), EC 2.7.11.14
   L-seryl-[protein] + ATP -> H+ + ADP + O-phospho-L-seryl-[pyruvate dehydrogenase E1 alpha subunit]  (cytosol)
   Genes: A0A1D8PD13 or A0A1D8PDS9 or A0A1D8PGY4 or A0A1D8PH81 or A0A1D8PHB0 or A0A1D8PHB0 or A0A1D8PHG7 or A0A1D8PHG7 or A0A1D8PHP6 or A0A1D8PI35 or A0A1D8PI94 or A0A1D8PJ04 or A0A1D8PJZ1 or A0A1D8PK98 or A0A1D8PKB4 or A0A1D8PKE2 or A0A1D8PKE2 or A0A1D8PNM0 or A0A1D8PPB9 or A0A1D8PPU9 or A0A1D8PPU9 or A0A1D8PQT9 or A0A1D8PR30 or A0A1D8PRN8 or A0A1D8PT49 or Q59LK7 or Q59S66 or Q59UZ0 or Q59VY9 or Q59W62 or Q59W62 or Q59WD8 or Q5A3K5 or Q5A3L7 or Q5A3P6 or Q5A4M7 or Q5A5P2 or Q5A649 or Q5A6T5 or Q5A7Q8 or Q5A961 or Q5ABG0 or Q5AG71 or Q5AHK2 or Q5AJH3 or Q5AJH3 or Q5AK10 or Q5AL00 or Q5ANK2 or Q5AP53 or Q5AP97 or Q5APR8 or Q9Y7W4

1451. rhea_46600_c
   L-seryl-[protein] + ATP -> H+ + ADP + O-phospho-L-seryl-[pyruvate dehydrogenase E1 alpha subunit]  (cytosol)
   Genes: A0A1D8PD13 or A0A1D8PDS9 or A0A1D8PGY4 or A0A1D8PH81 or A0A1D8PHB0 or A0A1D8PHB0 or A0A1D8PHG7 or A0A1D8PHG7 or A0A1D8PHP6 or A0A1D8PI35 or A0A1D8PI94 or A0A1D8PJ04 or A0A1D8PJZ1 or A0A1D8PK98 or A0A1D8PKB4 or A0A1D8PKE2 or A0A1D8PKE2 or A0A1D8PNM0 or A0A1D8PPB9 or A0A1D8PPU9 or A0A1D8PPU9 or A0A1D8PQT9 or A0A1D8PR30 or A0A1D8PRN8 or A0A1D8PT49 or Q59LK7 or Q59S66 or Q59UZ0 or Q59VY9 or Q59W62 or Q59W62 or Q59WD8 or Q5A3K5 or Q5A3L7 or Q5A3P6 or Q5A4M7 or Q5A5P2 or Q5A649 or Q5A6T5 or Q5A7Q8 or Q5A961 or Q5ABG0 or Q5AG71 or Q5AHK2 or Q5AJH3 or Q5AJH3 or Q5AK10 or Q5AL00 or Q5ANK2 or Q5AP53 or Q5AP97 or Q5APR8 or Q9Y7W4

1452. NADH:ubiquinone oxidoreductase (rhea_29091_c), EC 7.1.1.2
   a ubiquinone + NADH -> a ubiquinol + 4 H+ + NAD  (cytosol)
   Genes: A0A1D8PEH4 or A0A1D8PG37 or A0A1D8PJ73 or A0A1D8PU51 or Q59TD5 or Q5ADP7 or Q5AH07 or Q9B8C8 or Q9B8C9 or Q9B8D0 or Q9B8D1 or Q9B8D2 or Q9B8D6 or Q9B8D7

1453. ubiquinol:oxygen oxidoreductase (non-electrogenic) (rhea_30255_c), EC 1.10.3.11
   oxygen + 2 a ubiquinol -> 2 H2O + 2 a ubiquinone  (cytosol)
   Genes: A0A1D8PEH5

1454. NADH:ubiquinone oxidoreductase (rhea_23152_c)
   a ubiquinone + H+ + NADH -> a ubiquinol + NAD  (cytosol)
   Genes: A0A1D8PHR5

1455. rhea_53900_c, EC 2.7.11.18
   L-threonyl-[myosin heavy-chain] + ATP -> H+ + ADP + O-phospho-L-threonyl-[myosin heavy-chain]  (cytosol)
   Genes: A0A1D8PD13 or A0A1D8PDJ5 or A0A1D8PDS9 or A0A1D8PDY7 or A0A1D8PE76 or A0A1D8PEK7 or A0A1D8PES9 or A0A1D8PGI3 or A0A1D8PGY4 or A0A1D8PH10 or A0A1D8PH81 or A0A1D8PHB0 or A0A1D8PHB0 or A0A1D8PHG7 or A0A1D8PHG7 or A0A1D8PHP6 or A0A1D8PI07 or A0A1D8PI35 or A0A1D8PI94 or A0A1D8PJ04 or A0A1D8PJ95 or A0A1D8PJZ1 or A0A1D8PK98 or A0A1D8PKB4 or A0A1D8PKE2 or A0A1D8PKE2 or A0A1D8PLR1 or A0A1D8PN61 or A0A1D8PNM0 or A0A1D8PPB9 or A0A1D8PPK3 or A0A1D8PPU9 or A0A1D8PPU9 or A0A1D8PQP3 or A0A1D8PQT9 or A0A1D8PR30 or A0A1D8PRN8 or A0A1D8PT49 or A0A1D8PTW7 or P0CY24 or Q59LK7 or Q59S66 or Q59TB3 or Q59UG9 or Q59UZ0 or Q59VY9 or Q59W62 or Q59W62 or Q59WD8 or Q5A3K5 or Q5A3L7 or Q5A3P6 or Q5A4M7 or Q5A5P2 or Q5A649 or Q5A650 or Q5A6T5 or Q5A7Q8 or Q5A961 or Q5AAN6 or Q5ABG0 or Q5ABX0 or Q5AG71 or Q5AHG6 or Q5AHK2 or Q5AJH3 or Q5AJH3 or Q5AK10 or Q5AL00 or Q5ANJ0 or Q5ANK2 or Q5AP53 or Q5AP97 or Q5APR8 or Q9Y7W4

1456. rhea_53988_c, EC 3.1.3.53
   H2O + O-phospho-L-threonyl-[myosin heavy-chain] -> L-threonyl-[myosin heavy-chain] + phosphate  (cytosol)
   Genes: A0A1D8PL92 or A0A1D8PPG0 or A0A1D8PQA0 or Q59U06 or Q5A6B6 or Q5A7R0

1457. ATP:tau-protein O-phosphotransferase (rhea_53904_c), EC 2.7.11.26
   L-threonyl-[myosin heavy-chain] + ATP -> H+ + ADP + O-phospho-L-threonyl-[myosin heavy-chain]  (cytosol)
   Genes: A0A1D8PD13 or A0A1D8PDJ5 or A0A1D8PDS9 or A0A1D8PDY7 or A0A1D8PE76 or A0A1D8PEK7 or A0A1D8PES9 or A0A1D8PGI3 or A0A1D8PGY4 or A0A1D8PH10 or A0A1D8PH81 or A0A1D8PHB0 or A0A1D8PHB0 or A0A1D8PHG7 or A0A1D8PHG7 or A0A1D8PHP6 or A0A1D8PI07 or A0A1D8PI35 or A0A1D8PI94 or A0A1D8PJ04 or A0A1D8PJ95 or A0A1D8PJZ1 or A0A1D8PK98 or A0A1D8PKB4 or A0A1D8PKE2 or A0A1D8PKE2 or A0A1D8PLR1 or A0A1D8PN61 or A0A1D8PNM0 or A0A1D8PPB9 or A0A1D8PPK3 or A0A1D8PPU9 or A0A1D8PPU9 or A0A1D8PQP3 or A0A1D8PQT9 or A0A1D8PR30 or A0A1D8PRN8 or A0A1D8PT49 or A0A1D8PTW7 or P0CY24 or Q59LK7 or Q59S66 or Q59TB3 or Q59UG9 or Q59UZ0 or Q59VY9 or Q59W62 or Q59W62 or Q59WD8 or Q5A3K5 or Q5A3L7 or Q5A3P6 or Q5A4M7 or Q5A5P2 or Q5A649 or Q5A650 or Q5A6T5 or Q5A7Q8 or Q5A961 or Q5AAN6 or Q5ABG0 or Q5ABX0 or Q5AG71 or Q5AHG6 or Q5AHK2 or Q5AJH3 or Q5AJH3 or Q5AK10 or Q5AL00 or Q5ANJ0 or Q5ANK2 or Q5AP53 or Q5AP97 or Q5APR8 or Q9Y7W4

1458. rhea_53920_c, EC 2.7.11.8
   L-threonyl-[myosin heavy-chain] + ATP -> H+ + ADP + O-phospho-L-threonyl-[myosin heavy-chain]  (cytosol)
   Genes: A0A1D8PD13 or A0A1D8PDJ5 or A0A1D8PDS9 or A0A1D8PDY7 or A0A1D8PE76 or A0A1D8PEK7 or A0A1D8PES9 or A0A1D8PGI3 or A0A1D8PGY4 or A0A1D8PH10 or A0A1D8PH81 or A0A1D8PHB0 or A0A1D8PHB0 or A0A1D8PHG7 or A0A1D8PHG7 or A0A1D8PHP6 or A0A1D8PI07 or A0A1D8PI35 or A0A1D8PI94 or A0A1D8PJ04 or A0A1D8PJ95 or A0A1D8PJZ1 or A0A1D8PK98 or A0A1D8PKB4 or A0A1D8PKE2 or A0A1D8PKE2 or A0A1D8PLR1 or A0A1D8PN61 or A0A1D8PNM0 or A0A1D8PPB9 or A0A1D8PPK3 or A0A1D8PPU9 or A0A1D8PPU9 or A0A1D8PQP3 or A0A1D8PQT9 or A0A1D8PR30 or A0A1D8PRN8 or A0A1D8PT49 or A0A1D8PTW7 or P0CY24 or Q59LK7 or Q59S66 or Q59TB3 or Q59UG9 or Q59UZ0 or Q59VY9 or Q59W62 or Q59W62 or Q59WD8 or Q5A3K5 or Q5A3L7 or Q5A3P6 or Q5A4M7 or Q5A5P2 or Q5A649 or Q5A650 or Q5A6T5 or Q5A7Q8 or Q5A961 or Q5AAN6 or Q5ABG0 or Q5ABX0 or Q5AG71 or Q5AHG6 or Q5AHK2 or Q5AJH3 or Q5AJH3 or Q5AK10 or Q5AL00 or Q5ANJ0 or Q5ANK2 or Q5AP53 or Q5AP97 or Q5APR8 or Q9Y7W4

1459. rhea_56552_c, EC 2.7.11.14
   L-threonyl-[myosin heavy-chain] + ATP -> H+ + ADP + O-phospho-L-threonyl-[myosin heavy-chain]  (cytosol)
   Genes: A0A1D8PD13 or A0A1D8PDJ5 or A0A1D8PDS9 or A0A1D8PDY7 or A0A1D8PE76 or A0A1D8PEK7 or A0A1D8PES9 or A0A1D8PGI3 or A0A1D8PGY4 or A0A1D8PH10 or A0A1D8PH81 or A0A1D8PHB0 or A0A1D8PHB0 or A0A1D8PHG7 or A0A1D8PHG7 or A0A1D8PHP6 or A0A1D8PI07 or A0A1D8PI35 or A0A1D8PI94 or A0A1D8PJ04 or A0A1D8PJ95 or A0A1D8PJZ1 or A0A1D8PK98 or A0A1D8PKB4 or A0A1D8PKE2 or A0A1D8PKE2 or A0A1D8PLR1 or A0A1D8PN61 or A0A1D8PNM0 or A0A1D8PPB9 or A0A1D8PPK3 or A0A1D8PPU9 or A0A1D8PPU9 or A0A1D8PQP3 or A0A1D8PQT9 or A0A1D8PR30 or A0A1D8PRN8 or A0A1D8PT49 or A0A1D8PTW7 or P0CY24 or Q59LK7 or Q59S66 or Q59TB3 or Q59UG9 or Q59UZ0 or Q59VY9 or Q59W62 or Q59W62 or Q59WD8 or Q5A3K5 or Q5A3L7 or Q5A3P6 or Q5A4M7 or Q5A5P2 or Q5A649 or Q5A650 or Q5A6T5 or Q5A7Q8 or Q5A961 or Q5AAN6 or Q5ABG0 or Q5ABX0 or Q5AG71 or Q5AHG6 or Q5AHK2 or Q5AJH3 or Q5AJH3 or Q5AK10 or Q5AL00 or Q5ANJ0 or Q5ANK2 or Q5AP53 or Q5AP97 or Q5APR8 or Q9Y7W4

1460. dolichyl-beta-D-mannosyl-phosphate:protein-threonine O-D-mannosyltransferase (rhea_53396_c), EC 2.4.1.109
   L-threonyl-[myosin heavy-chain] + a dolichyl beta-D-mannosyl phosphate -> 3-O-(alpha-D-mannosyl)-L-threonyl-[protein] + H+ + a dolichyl phosphate  (cytosol)
   Genes: Q59X23